Heme and Siroheme Biosynthesis in Salmonella enterica subsp. enterica serovar Typhimurium str. LT2
Subsystem of Salmonella_typhimurium_LT2_SEED_model (yw595/SEED), a genome-scale metabolic model of Salmonella enterica subsp. enterica serovar Typhimurium str. LT2. It holds 13 reactions and 10 genes.

1. S-Adenosyl-L-methionine:uroporphyrin-III C-methyltransferase (rxn02056), EC 4.99.1.4
   2 H+ + Siroheme ⇌ Sirohydrochlorin + Fe2+  (cytosol)
   Genes: peg.3357

2. S-Adenosyl-L-methionine:uroporphyrin-III C-methyltransferase (rxn02774), EC 1.3.1.76
   NAD + Precorrin 2 ⇌ NADH + H+ + Sirohydrochlorin  (cytosol)
   Genes: peg.3357

3. Protoporphyrin ferro-lyase (rxn00224), EC 4.99.1.1
   Protoporphyrin + Fe2+ ⇌ Heme + 2 H+  (cytosol)
   Genes: peg.474

4. L-glutamate-semialdehyde: NADP+ (rxn06591), EC 1.2.1.70
   NADPH + H+ + L-Glutamyl-tRNA-Glu ⇌ NADP + L-Glutamate1-semialdehyde + tRNA-Glu  (cytosol)
   Genes: peg.1718

5. (S)-4-Amino-5-oxopentanoate 4,5-aminomutase (rxn01629), EC 5.4.3.8
   5-Aminolevulinate ⇌ L-Glutamate1-semialdehyde  (cytosol)
   Genes: peg.200

6. 5-Aminolevulinate hydro-lyase(adding 5-aminolevulinate and (rxn00029), EC 4.2.1.24
   2 5-Aminolevulinate → 2 H2O + H+ + Porphobilinogen  (cytosol)
   Genes: peg.358

7. Porphobilinogen ammonia-lyase (polymerizing) (rxn00060), EC 4.3.1.8
   H2O + 4 Porphobilinogen → 4 NH3 + Hydroxymethylbilane  (cytosol)
   Genes: peg.3798

8. Hydroxymethylbilane hydro-lyase(cyclizing) (rxn02264), EC 4.2.1.75
   Hydroxymethylbilane ⇌ H2O + UroporphyrinogenIII  (cytosol)
   Genes: peg.3797

9. Uroporphyrinogen-III carboxy-lyase (rxn02288), EC 4.1.1.37
   4 H+ + UroporphyrinogenIII ⇌ 4 CO2 + CoproporphyrinogenIII  (cytosol)
   Genes: peg.4009

10. Coproporphyrinogen:oxygen oxidoreductase(decarboxylating) (rxn02303), EC 1.3.3.3
   O2 + 2 H+ + CoproporphyrinogenIII ⇌ 2 H2O + 2 CO2 + ProtoporphyrinogenIX  (cytosol)
   Genes: peg.2367

11. coproporphyrinogen-III:S-adenosyl-L-methionine (rxn04704), EC 1.3.99.22
   2 S-Adenosyl-L-methionine + CoproporphyrinogenIII ⇌ 2 CO2 + 2 L-Methionine + ProtoporphyrinogenIX + 2 5'-Deoxyadenosine  (cytosol)
   Genes: peg.3857

12. S-Adenosyl-L-methionine:uroporphyrin-III C-methyltransferase (rxn02287), EC 2.1.1.107
   2 S-Adenosyl-L-methionine + UroporphyrinogenIII ⇌ 2 S-Adenosyl-homocysteine + 2 H+ + Precorrin 2  (cytosol)
   Genes: peg.3357

13. Uroporphyrinogen I carboxy-lyase (rxn03384), EC 4.1.1.37
   4 H+ + UroporphyrinogenI ⇌ 4 CO2 + CoproporphyrinogenI  (cytosol)
   Genes: peg.4009